Tepidimicrobiaceae_MAG_08__testmultiplegenomes_RAST_fbamodel_SEED_model (TheMEMOLab/SalmonMicrobialGenomeAtlas_SMGA), a genome-scale metabolic model of an organism or community that the file does not name: subsystems with one or two reactions
The model file names no subsystems; reactions are grouped by the subsystem or pathway that their identifiers have in BiGG, VMH, KEGG or MetaCyc, so a group may be only a fragment of its pathway.

Taurine and hypotaurine metabolism
- ATP + Acetate <-> ADP + Acetylphosphate in the cytosol_0. ATP:acetate phosphotransferase (EC 2.7.2.1, 2.7.2.15), encoded by Tepidimicrobiaceae_MAG_08__testmultiplegenomes.RAST.CDS.1319.

Citrate cycle (TCA cycle)
- ATP + Pyruvate + H2CO3 <-> ADP + Phosphate + Oxaloacetate + H+ in the cytosol_0. Pyruvate:carbon-dioxide ligase (ADP-forming) (EC 6.4.1.1), encoded by Tepidimicrobiaceae_MAG_08__testmultiplegenomes.RAST.CDS.1547.
- CoA + 2-Oxoglutarate + 2 Oxidizedferredoxin -> CO2 + H+ + Succinyl-CoA + 2 Reducedferredoxin in the cytosol_0. 2-oxoglutarate:ferredoxin oxidoreductase (decarboxylating) (EC 1.2.7.3), encoded by (Tepidimicrobiaceae_MAG_08__testmultiplegenomes.RAST.CDS.1952 or Tepidimicrobiaceae_MAG_08__testmultiplegenomes.RAST.CDS.1245 or Tepidimicrobiaceae_MAG_08__testmultiplegenomes.RAST.CDS.1247 or Tepidimicrobiaceae_MAG_08__testmultiplegenomes.RAST.CDS.1543) or (Tepidimicrobiaceae_MAG_08__testmultiplegenomes.RAST.CDS.1247 or Tepidimicrobiaceae_MAG_08__testmultiplegenomes.RAST.CDS.1545 or Tepidimicrobiaceae_MAG_08__testmultiplegenomes.RAST.CDS.1950 or Tepidimicrobiaceae_MAG_08__testmultiplegenomes.RAST.CDS.1245) or (Tepidimicrobiaceae_MAG_08__testmultiplegenomes.RAST.CDS.1546 or Tepidimicrobiaceae_MAG_08__testmultiplegenomes.RAST.CDS.1949) or (Tepidimicrobiaceae_MAG_08__testmultiplegenomes.RAST.CDS.1246 or Tepidimicrobiaceae_MAG_08__testmultiplegenomes.RAST.CDS.1544 or Tepidimicrobiaceae_MAG_08__testmultiplegenomes.RAST.CDS.1951).

Glycerophospholipid metabolism
- NADP + Glycerol-3-phosphate <-> NADPH + H+ + Glycerone-phosphate in the cytosol_0. sn-Glycerol-3-phosphate:NADP+ 2-oxidoreductase (EC 1.1.1.94), encoded by Tepidimicrobiaceae_MAG_08__testmultiplegenomes.RAST.CDS.1409.
- NAD + Glycerol-3-phosphate <-> NADH + H+ + Glycerone-phosphate in the cytosol_0. sn-Glycerol-3-phosphate:NAD+ 2-oxidoreductase (EC 1.1.1.8, 1.1.1.94), encoded by Tepidimicrobiaceae_MAG_08__testmultiplegenomes.RAST.CDS.1409.

Riboflavin metabolism
- ATP + Riboflavin <-> ADP + FMN + H+ in the cytosol_0. ATP:riboflavin 5'-phosphotransferase (EC 2.7.1.26), encoded by Tepidimicrobiaceae_MAG_08__testmultiplegenomes.RAST.CDS.1498.
- ATP + FMN -> PPi + FAD in the cytosol_0. ATP:FMN adenylyltransferase (EC 2.7.7.2), encoded by Tepidimicrobiaceae_MAG_08__testmultiplegenomes.RAST.CDS.1498.

Carbon fixation in photosynthetic organisms
- Sedoheptulose 1,7-bisphosphate <-> Glycerone-phosphate + D-Erythrose4-phosphate in the cytosol_0. Sedoheptulose 1,7-bisphosphate D-glyceraldehyde-3-phosphate-lyase (EC 4.1.2.-, 4.1.2.13), encoded by Tepidimicrobiaceae_MAG_08__testmultiplegenomes.RAST.CDS.1474.
- D-fructose-6-phosphate + Glyceraldehyde3-phosphate <-> D-Xylulose5-phosphate + D-Erythrose4-phosphate in the cytosol_0. D Fructose 6 phosphate D glyceraldehyde 3 phosphate glycolaldehyde transferase (EC 2.2.1.1), encoded by Tepidimicrobiaceae_MAG_08__testmultiplegenomes.RAST.CDS.1704 or Tepidimicrobiaceae_MAG_08__testmultiplegenomes.RAST.CDS.1705.

Pyruvate metabolism
- Oxaloacetate + H+ -> CO2 + Pyruvate in the cytosol_0. oxaloacetate carboxy lyase pyruvate forming (EC 1.1.1.38, 1.1.1.40, 4.1.1.112), encoded by Tepidimicrobiaceae_MAG_08__testmultiplegenomes.RAST.CDS.290.
- H2O + ATP + Pyruvate -> Phosphate + AMP + Phosphoenolpyruvate + 3 H+ in the cytosol_0. ATP:pyruvate,water phosphotransferase (EC 2.7.9.2), encoded by Tepidimicrobiaceae_MAG_08__testmultiplegenomes.RAST.CDS.823.

Galactose metabolism
- ATP + D-Tagatose 6-phosphate <-> ADP + H+ + D-Tagatose 1,6-biphosphate in the cytosol_0. ATP:D-tagatose-6-phosphate 1-phosphotransferase (EC 2.7.1.11, 2.7.1.144, 2.7.1.56), encoded by Tepidimicrobiaceae_MAG_08__testmultiplegenomes.RAST.CDS.703.
- UDP-glucose <-> UDP-galactose in the cytosol_0. UDPglucose 4-epimerase (EC 5.1.3.2), encoded by Tepidimicrobiaceae_MAG_08__testmultiplegenomes.RAST.CDS.74 or Tepidimicrobiaceae_MAG_08__testmultiplegenomes.RAST.CDS.181.

superoxide radicals degradation
- O2 + H2O2 -> 2 H+ + 2 O2- in the cytosol_0. Superoxide:superoxide oxidoreductase (EC 1.15.1.1), encoded by Tepidimicrobiaceae_MAG_08__testmultiplegenomes.RAST.CDS.813.

Propanoate metabolism
- Glycerone-phosphate -> Phosphate + 2-Oxopropanal in the cytosol_0. glycerone phosphate phosphate lyase methylglyoxal forming (EC 4.2.3.3), encoded by Tepidimicrobiaceae_MAG_08__testmultiplegenomes.RAST.CDS.1946.
- H+ + D-methylmalonyl-CoA -> CO2 + Propionyl-CoA in the cytosol_0. S methylmalonyl CoA carboxy lyase propanoyl CoA forming (EC 4.1.1.41, 4.1.1.94, 7.2.4.3), encoded by Tepidimicrobiaceae_MAG_08__testmultiplegenomes.RAST.CDS.92.

Butanoate metabolism
- NADH + H+ + Butanal -> NAD + n-Butanol in the cytosol_0. rxn02527 (EC 1.1.1.-), encoded by Tepidimicrobiaceae_MAG_08__testmultiplegenomes.RAST.CDS.1993.

ATP biosynthesis
- ADP [cytosol_0] + Phosphate [cytosol_0] + 4 H+ [extracellular_0] <-> H2O [cytosol_0] + ATP [cytosol_0] + 3 H+ [cytosol_0]. F1 ATPase (EC 3.6.3.14, 7.1.2.2), encoded by Tepidimicrobiaceae_MAG_08__testmultiplegenomes.RAST.CDS.396 or (Tepidimicrobiaceae_MAG_08__testmultiplegenomes.RAST.CDS.400 and Tepidimicrobiaceae_MAG_08__testmultiplegenomes.RAST.CDS.399 and Tepidimicrobiaceae_MAG_08__testmultiplegenomes.RAST.CDS.402 and Tepidimicrobiaceae_MAG_08__testmultiplegenomes.RAST.CDS.401) or Tepidimicrobiaceae_MAG_08__testmultiplegenomes.RAST.CDS.395.

sedoheptulose bisphosphate bypass
- ATP + Sedoheptulose7-phosphate -> ADP + H+ + Sedoheptulose 1,7-bisphosphate in the cytosol_0. ATP:Sedoheptulose 7-phosphate 1-phosphotransferase (EC 2.7.1.11), encoded by Tepidimicrobiaceae_MAG_08__testmultiplegenomes.RAST.CDS.703.

methanogenesis from H2 and CO2
- H2O + Formyl-methanofurans + 2 Oxidizedferredoxin <-> CO2 + H+ + Methanofurans + 2 Reducedferredoxin in the cytosol_0. rxn46184_c0 (EC 1.2.7.12), encoded by Tepidimicrobiaceae_MAG_08__testmultiplegenomes.RAST.CDS.1092.

S-adenosyl-L-methionine cycle I
- S-Ribosylhomocysteine -> Homocysteine + 4-5-dihydroxy-2-3-pentanedione in the cytosol_0. S ribosylhomocysteine lyase (EC 4.4.1.21), encoded by Tepidimicrobiaceae_MAG_08__testmultiplegenomes.RAST.CDS.912.

poly(ribitol phosphate) wall teichoic acid biosynthesis I (B. subtilis)
- UDP-N-acetyl-D-mannosamine + Undecaprenyl diphospho N-acetyl-glucosamine <-> UDP + N-Acetyl-beta-D-mannosaminyl-1,4-N-acetyl-D- glucosaminyldiphosphoundecaprenol in the cytosol_0. UDP N acetyl D mannosamine N acetyl beta D glucosaminyldiphosphoundecaprenol beta 1 4 N acetylmannosaminyltransferase (EC 2.4.1.187), encoded by Tepidimicrobiaceae_MAG_08__testmultiplegenomes.RAST.CDS.1707.

Cyanoamino acid metabolism
- L-Glutamate + L-3-Cyanoalanine <-> H2O + gamma-Glutamyl-beta-cyanoalanine in the cytosol_0. (5-Glutamyl)-peptide:amino-acid 5-glutamyltransferase (EC 2.3.2.2), encoded by Tepidimicrobiaceae_MAG_08__testmultiplegenomes.RAST.CDS.1809.

L-lysine biosynthesis I
- Pyruvate + L-Aspartate4-semialdehyde -> 2 H2O + H+ + Dihydrodipicolinate in the cytosol_0. L Aspartate 4 semialdehyde hydro lyase adding pyruvate and cyclizing (EC 4.2.1.52), encoded by Tepidimicrobiaceae_MAG_08__testmultiplegenomes.RAST.CDS.1379.

Pentose and glucuronate interconversions
- UTP + Glucose-1-phosphate -> PPi + UDP-glucose in the cytosol_0. UTP:alpha-D-glucose-1-phosphate uridylyltransferase (EC 2.7.7.9), encoded by Tepidimicrobiaceae_MAG_08__testmultiplegenomes.RAST.CDS.755 or Tepidimicrobiaceae_MAG_08__testmultiplegenomes.RAST.CDS.73.

Lipoic acid metabolism
- ATP + Lipoate -> PPi + Lipoyl-AMP in the cytosol_0. ATP:lipoate adenylyltransferase (EC 2.7.7.63), encoded by Tepidimicrobiaceae_MAG_08__testmultiplegenomes.RAST.CDS.416.
- ATP + (R)-Lipoic acid -> PPi + Lipoyl-AMP in the cytosol_0. ATP:lipoate adenylyltransferase (EC 2.7.7.63), encoded by Tepidimicrobiaceae_MAG_08__testmultiplegenomes.RAST.CDS.416.

Sulfur metabolism
- HCN + H2S2O3 <-> H+ + Sulfite + Thiocyanate in the cytosol_0. thiosulfate:cyanide sulfurtranserase (EC 2.8.1.1), encoded by Tepidimicrobiaceae_MAG_08__testmultiplegenomes.RAST.CDS.1229.
- 3-phosphoadenylylsulfate + trdrd -> Adenosine 3-5-bisphosphate + H+ + Sulfite + trdox in the cytosol_0. adenosine 3 5 bisphosphate sulfite oxidized thioredoxin oxidoreductase 3 phosphoadenosine 5 phosphosulfate forming (EC 1.8.4.8), encoded by Tepidimicrobiaceae_MAG_08__testmultiplegenomes.RAST.CDS.1784.

Biotin metabolism
- ATP + BIOT -> PPi + Biotinyl-5-AMP in the cytosol_0. Biotin:CoA ligase (AMP-forming) (EC 6.2.1.11, 6.3.4.10, 6.3.4.11), encoded by Tepidimicrobiaceae_MAG_08__testmultiplegenomes.RAST.CDS.30.
- Biotinyl-5-AMP + Apo-[carboxylase] <-> AMP + H+ + Holo-[carboxylase] in the cytosol_0. Biotinyl-5'-AMP:apo-[carboxylase] ligase (AMP-forming) (EC 6.3.4.10, 6.3.4.11, 6.3.4.15), encoded by Tepidimicrobiaceae_MAG_08__testmultiplegenomes.RAST.CDS.30.

Lysine degradation
- 2-Oxo-6-aminocaproate -> H2O + H+ + delta1-Piperideine-2-carboxylate in the cytosol_0. 6-Amino-2-oxohexanoate cyclation, encoded by unknown gene.

Vitamin B6 metabolism
- Glyceraldehyde3-phosphate + D-Ribulose5-phosphate + L-Glutamine -> 3 H2O + L-Glutamate + Pyridoxal phosphate + Phosphate + H+ in the cytosol_0. Pyridoxal 5 phosphate synthase, encoded by unknown gene.
- H2O + Pyridoxal phosphate -> Phosphate + Pyridoxal in the cytosol_0. pyridoxal-5'-phosphate phosphohydrolase (EC 3.1.3.74), encoded by Tepidimicrobiaceae_MAG_08__testmultiplegenomes.RAST.CDS.1780.

rubber biosynthesis
- Isopentenyldiphosphate + Farnesyldiphosphate -> PPi + H+ + trans,trans,cis-Geranylgeranyl diphosphate in the cytosol_0. Farnesyl diphosphate Isopentenyl diphosphate farnesyl cistransferase (EC 2.5.1.-), encoded by Tepidimicrobiaceae_MAG_08__testmultiplegenomes.RAST.CDS.239.

glycerol degradation V
- Phosphoenolpyruvate + Glycerone <-> Pyruvate + Glycerone-phosphate in the cytosol_0. Phosphoenolpyruvate:glycerone phosphotransferase (EC 2.7.1.121), encoded by Tepidimicrobiaceae_MAG_08__testmultiplegenomes.RAST.CDS.1002.

Glutathione metabolism
- H2O + GSH <-> L-Glutamate + Cys-Gly in the cytosol_0. glutathione gamma glutamylaminopeptidase (EC 2.3.2.2, 3.4.19.13), encoded by Tepidimicrobiaceae_MAG_08__testmultiplegenomes.RAST.CDS.1809.
- H2O + Cys-Gly <-> Glycine + L-Cysteine in the cytosol_0. L cysteinylglycine dipeptidase (EC 3.4.11.1, 3.4.11.2, 3.4.11.23), encoded by Tepidimicrobiaceae_MAG_08__testmultiplegenomes.RAST.CDS.426 or Tepidimicrobiaceae_MAG_08__testmultiplegenomes.RAST.CDS.162 or (Tepidimicrobiaceae_MAG_08__testmultiplegenomes.RAST.CDS.1233 or Tepidimicrobiaceae_MAG_08__testmultiplegenomes.RAST.CDS.1358 or Tepidimicrobiaceae_MAG_08__testmultiplegenomes.RAST.CDS.1235 or Tepidimicrobiaceae_MAG_08__testmultiplegenomes.RAST.CDS.1234) or Tepidimicrobiaceae_MAG_08__testmultiplegenomes.RAST.CDS.162.

D-Alanine metabolism
- L-Alanine <-> D-Alanine in the cytosol_0. alanine racemase (EC 5.1.1.1), encoded by (Tepidimicrobiaceae_MAG_08__testmultiplegenomes.RAST.CDS.1717 or Tepidimicrobiaceae_MAG_08__testmultiplegenomes.RAST.CDS.415) or Tepidimicrobiaceae_MAG_08__testmultiplegenomes.RAST.CDS.1256.
- ATP + 2 D-Alanine -> ADP + Phosphate + H+ + Ala-Ala in the cytosol_0. D-AlanineD-Alanine ligase (ADP-forming) (EC 6.3.2.4), encoded by Tepidimicrobiaceae_MAG_08__testmultiplegenomes.RAST.CDS.1432 or Tepidimicrobiaceae_MAG_08__testmultiplegenomes.RAST.CDS.476.

Valine, leucine and isoleucine biosynthesis
- H+ + 2-isopropyl-3-oxosuccinate -> CO2 + 4MOP in the cytosol_0. 2-Oxo-4-methyl-3-carboxypentanoate decarboxylation, encoded by unknown gene.

Tryptophan metabolism
- 2-Amino-3-carboxymuconate semialdehyde -> H2O + Quinolinate in the cytosol_0. rxn02989, encoded by unknown gene.

ophiobolin F biosynthesis
- Isopentenyldiphosphate + Geranylgeranyl diphosphate -> PPi + H+ + pendp in the cytosol_0. geranylgeranyl diphosphate isopentenyl diphosphate transtransferase (EC 2.5.1.81), encoded by Tepidimicrobiaceae_MAG_08__testmultiplegenomes.RAST.CDS.1730.

enterobacterial common antigen biosynthesis
- UDP-N-acetylglucosamine + Undecaprenylphosphate <-> UMP + Undecaprenyl diphospho N-acetyl-glucosamine in the cytosol_0. UDP N acetyl D glucosamine undecaprenyl phosphate N acetyl D glucosamine phosphotransferase (EC 2.7.8.33), encoded by Tepidimicrobiaceae_MAG_08__testmultiplegenomes.RAST.CDS.1255 or Tepidimicrobiaceae_MAG_08__testmultiplegenomes.RAST.CDS.1562.

Selenocompound metabolism
- H2O + ATP + Selenide -> Phosphate + AMP + 2 H+ + Selenophosphate in the cytosol_0. ATP:selenide, water phosphotransferase (EC 2.7.9.3), encoded by Tepidimicrobiaceae_MAG_08__testmultiplegenomes.RAST.CDS.577.

9-decynoate biosynthesis
- ATP + Decanoate + ACP -> PPi + AMP + H+ + Decanoyl-ACP in the cytosol_0. acyl-[acyl-carrier-protein] synthetase  (n-C10:0) (EC 6.2.1.20), encoded by Tepidimicrobiaceae_MAG_08__testmultiplegenomes.RAST.CDS.1323 or Tepidimicrobiaceae_MAG_08__testmultiplegenomes.RAST.CDS.1961.

muropeptide degradation
- L-alanine-D-glutamate <-> L-alanine-L-glutamate in the cytosol_0. L-alanyl-gamma-glutamate epimerase (EC 5.1.1.-, 5.1.1.20), encoded by Tepidimicrobiaceae_MAG_08__testmultiplegenomes.RAST.CDS.1846.

Phenylalanine metabolism
- 2-Oxoglutarate + L-Phenylalanine <-> L-Glutamate + Phenylpyruvate in the cytosol_0. L-Phenylalanine:2-oxoglutarate aminotransferase (EC 2.6.1.1, 2.6.1.5, 2.6.1.57), encoded by (Tepidimicrobiaceae_MAG_08__testmultiplegenomes.RAST.CDS.624 and Tepidimicrobiaceae_MAG_08__testmultiplegenomes.RAST.CDS.624) or (Tepidimicrobiaceae_MAG_08__testmultiplegenomes.RAST.CDS.1182 or Tepidimicrobiaceae_MAG_08__testmultiplegenomes.RAST.CDS.1520).

thiamine diphosphate biosynthesis I (E. coli)
- 2 H+ + 4-Amino-2-methyl-5-diphosphomethylpyrimidine + (2R,5Z)-4-methyl-5-[2-(phosphonatooxy)ethylidene]-2,5-dihydro-1,3-thiazole-2-carboxylate -> CO2 + PPi + Thiamine phosphate in the cytosol_0. thiamin phosphate synthase (EC 2.5.1.3), encoded by Tepidimicrobiaceae_MAG_08__testmultiplegenomes.RAST.CDS.299.

molybdenum cofactor biosynthesis
- S-Adenosyl-L-methionine + GTP + A(H2) <-> L-Methionine + H+ + 5'-Deoxyadenosine + an oxidized electron carrier + (8S)-3',8-cyclo-7,8-dihydroguanosine 5'-triphosphate in the cytosol_0. rxn45425_c0 (EC 4.1.99.22), encoded by Tepidimicrobiaceae_MAG_08__testmultiplegenomes.RAST.CDS.604.
- H2O + (8S)-3',8-cyclo-7,8-dihydroguanosine 5'-triphosphate <-> PPi + 8-amino-2,12,12-trihydroxy-4,4a,5a,6,9,10,11,11a,12,12a-decahydro-[1,3,2]dioxaphosphinino[4',5':5,6]pyrano[3,2-g]pteridine 2-oxide in the cytosol_0. rxn45996_c0 (EC 4.6.1.17), encoded by Tepidimicrobiaceae_MAG_08__testmultiplegenomes.RAST.CDS.605.

L-lysine degradation VII
- H2O2 + 2-Oxo-6-aminocaproate -> H2O + CO2 + 5-Aminopentanoate in the cytosol_0. RXN-8243, encoded by unknown gene.

cytidylyl molybdenum cofactor biosynthesis
- CTP + Mo-molybdopterin <-> PPi + MCD in the cytosol_0. molybdenum cofactor cytidylyltransferase (EC 2.7.7.76), encoded by Tepidimicrobiaceae_MAG_08__testmultiplegenomes.RAST.CDS.1761.

pyruvate fermentation to acetate and lactate I
- NAD + CoA + Pyruvate -> NADH + CO2 + Acetyl-CoA in the cytosol_0. pyruvate:NAD+ 2-oxidoreductase (CoA-acetylating) (EC 1.2.1.-, 1.2.1.M10, 1.2.4.1), encoded by Tepidimicrobiaceae_MAG_08__testmultiplegenomes.RAST.CDS.864.

S-methyl-5'-thioadenosine degradation III
- H2O + H+ + 5-Methylthioadenosine -> NH3 + 5'-Deoxy-5'-methylthioinosine in the cytosol_0. S methyl 5 thioadenosine amidohydrolase (EC 3.5.4.31), encoded by Tepidimicrobiaceae_MAG_08__testmultiplegenomes.RAST.CDS.412 or (Tepidimicrobiaceae_MAG_08__testmultiplegenomes.RAST.CDS.412 or Tepidimicrobiaceae_MAG_08__testmultiplegenomes.RAST.CDS.272).

methylerythritol phosphate pathway I
- H2O + 1-Hydroxy-2-methyl-2-butenyl 4-diphosphate + Oxidized-flavodoxins <-> 2 H+ + 2-C-methyl-D-erythritol2-4-cyclodiphosphate + Reduced-flavodoxins in the cytosol_0. rxn43581_c0 (EC 1.17.7.3), encoded by Tepidimicrobiaceae_MAG_08__testmultiplegenomes.RAST.CDS.242.

UDP-N-acetyl-beta-L-fucosamine biosynthesis
- UDP-2-acetamido-2,6-dideoxy-beta-L-talose <-> UDP-2-acetamido-2,6-dideoxy-L-galactose(2-) in the cytosol_0. UDP-2-acetamido-2,6-dideoxy-beta-L-talose 2-epimerase (EC 5.1.3.28), encoded by Tepidimicrobiaceae_MAG_08__testmultiplegenomes.RAST.CDS.463.

iron reduction and absorption
- 2 Fe2+ + NAD + H+ <-> 2 fe3 + NADH in the cytosol_0. Fe2 plus NAD plus oxidoreductase (EC 1.16.1.7), encoded by unknown gene.

Lipid A-core biosynthesis (E. coli K-12)
- 3 H+ + kdo2-lipid a + ADP-L-glycero-D-manno-heptose -> ADP + heptosyl-kdo2-lipidA in the cytosol_0. heptosyltransferase I (LPS core synthesis) (EC 2.4.-.-), encoded by unknown gene.
- heptosyl-kdo2-lipidA + ADP-L-glycero-D-manno-heptose -> heptosyl-heptosyl-kdo2-lipidA + ADP in the cytosol_0. heptosyltransferase II (LPS core synthesis) (EC 2.-.-.-), encoded by unknown gene.

superpathway of chorismate metabolism
- 1-4-Dihydroxy-2-naphthoate + Farnesylfarnesylgeraniol -> PPi + 2-Demethylmenaquinol 8 + CO2 in the cytosol_0. 1,4-dihydroxy-2-naphthoate octaprenyltransferase (EC 2.5.1.74), encoded by unknown gene.
- 2-Demethylmenaquinol 8 + S-Adenosyl-L-methionine -> S-Adenosyl-homocysteine + H+ + Menaquinol 8 in the cytosol_0. S-adenosylmethione:2-demthylmenaquinole methyltransferase (menaquinone 8) (EC 2.1.1.163), encoded by unknown gene.

(aminomethyl)phosphonate degradation
- H2O + PPi -> H+ + 2 Phosphate in the cytosol_0. diphosphate phosphohydrolase (EC 3.6.1.1), encoded by unknown gene.